Nostoc-punctiforme (paromita98/RECONSTRUCTION-OF-GENOME-SCALE-METABOLIC-MODEL): firefly bioluminescence
Organism: Nostoc punctiforme
7 reactions and 2 genes.

1. catechol:oxygen oxidoreductase (rxn00043_c0), EC 1.14.18.1, 1.14.17.2
   O2 + 2 Catechol → 2 H2O + 2 1,2-Benzoquinone  (cytosol)

2. L-Tyrosine,L-dopa:oxygen oxidoreductase (rxn01497_c0), EC 1.14.18.1, 1.14.17.2
   O2 + L-Tyrosine → H2O + Dopaquinone  (cytosol)

3. Hydroquinone:oxygen oxidoreductase (rxn01699_c0), EC 1.14.18.1, 1.14.17.2
   O2 + 2 Quinol → 2 H2O + 2 Chinone  (cytosol)

4. Monophenol,L-dopa:oxygen oxidoreductase (rxn01716_c0), EC 1.14.18.1, 1.14.17.2
   H+ + O2 + NADH + Tyramine → H2O + NAD + Dopamine  (cytosol)

5. 5,6-Dihydroxyindole:oxygen oxidoreductase (rxn03337_c0), EC 1.14.18.1, 1.14.17.2
   O2 + 2 DHI → 2 H2O + 2 Indole-5,6-quinone  (cytosol)

6. Photinus-luciferin:oxygen 4-oxidoreductase(decarboxylating,ATP-hydrolysing) (rxn06563_c0), EC 1.13.12.7
   O2 + ATP + Photinus luciferin → PPi + 2 H+ + CO2 + AMP + Oxidized Photinus luciferin + hn  (cytosol)
   Genes: NC_010628_1_2510870_2509419 or NC_010628_1_7824757_7826199

7. 4-Coumarate:oxygen oxidoreductase (rxn11971_c0), EC 1.14.18.1, 1.14.17.2
   O2 + 4-Coumarate → H2O + Caffeoquinone  (cytosol)

Genes: NC_010628_1_2510870_2509419, NC_010628_1_7824757_7826199